Path2Models BMID000000141838: Valine, leucine and isoleucine degradation
Organism: Geodermatophilus obscurus (strain ATCC 25078 / DSM 43160 / JCM 3152 / G-20)
28 reactions and 42 genes.
The model assigns no subsystems; reactions are grouped by the KEGG pathway of their KEGG reaction, so a group may be only a fragment of its pathway. Arrows are two-way because the pipeline did not curate directions.

1. succinyl-CoA:acetoacetate CoA-transferase (MNXR3946_i), EC 2.8.3.5
   acetoacetate + succinyl-CoA(5-) <-> acetoacetyl-CoA(4-) + succinate(2-)  (intracellular)
   Genes: Gobs_4337 or Gobs_4338

2. Acetyl-CoA:acetyl-CoA C-acetyltransferase (MNXR341_i), EC 2.3.1.16, 2.3.1.9
   CoA + acetoacetyl-CoA(4-) <-> 2 acetyl-CoA(4-)  (intracellular)
   Genes: Gobs_0306 or Gobs_0929 or Gobs_3827 or Gobs_4111

3. (S)-3-hydroxy-3-methylglutaryl-CoA acetoacetate-lyase (acetyl-CoA-forming) (MNXR2984_i), EC 4.1.3.4
   acetoacetate + acetyl-CoA(4-) <-> (3S)-3-hydroxy-3-methylglutaryl-CoA(5-)  (intracellular)
   Genes: Gobs_5035 or MetaCyc_GI00_5095_MONOMER

4. (S)-3-Hydroxy-3-methylglutaryl-CoA hydro-lyase (trans-3-methylglutaconyl-CoA-forming) (MNXR31881_i), EC 4.2.1.18
   H2O + 3-methylglutaconyl-CoA <-> (3S)-3-hydroxy-3-methylglutaryl-CoA(5-)  (intracellular)
   Genes: Gobs_1635

5. acetyl-CoA:propanoyl-CoA 2-C-acetyltransferase (MNXR342_i), EC 2.3.1.16, 2.3.1.9
   CoA + 2-methylacetoacetyl-CoA(4-) <-> acetyl-CoA(4-) + propionyl-CoA(4-)  (intracellular)
   Genes: Gobs_0031 or Gobs_1886

6. Propanoyl-CoA:carbon-dioxide ligase (ADP-forming) (MNXR4384_i), EC 6.4.1.3
   H(+) + (S)-methylmalonyl-CoA(5-) + ADP + phosphate <-> ATP + bicarbonate + propionyl-CoA(4-)  (intracellular)
   Genes: Gobs_4364

7. 3-Methylcrotonoyl-CoA:carbon-dioxide ligase (ADP-forming) (MNXR35990_i), EC 6.4.1.4
   H(+) + ADP + phosphate + 3-methylglutaconyl-CoA <-> ATP + 3-methylbut-2-enoyl-CoA + bicarbonate  (intracellular)
   Genes: Gobs_1470

8. 3-Hydroxyisopentyl-CoA hydro-lyase (MNXR5605_i), EC 4.2.1.17
   H2O + 3-methylbut-2-enoyl-CoA <-> 3-hydroxyisovaleryl-CoA  (intracellular)
   Genes: Gobs_1739 or Gobs_2232 or Gobs_3773

9. 3-methylbutanoyl-CoA:(acceptor) 2,3-oxidoreductase (MNXR54968_i), EC 1.3.8.4, 1.3.8.7, 1.3.99.10, 1.3.99.3
   H(+) + isovaleryl-CoA + FAD <-> H(+) + FADH2 + 3-methylbut-2-enoyl-CoA  (intracellular)
   Genes: Gobs_3771 or Gobs_4978

10. (S)-Methylmalonate semialdehyde:NAD+ oxidoreductase (CoA-propanoylating) (MNXR3609_i), EC 1.2.1.27
   CoA + NAD(+) + (S)-methylmalonate semialdehyde <-> NADH(2-) + CO(2) + propionyl-CoA(4-)  (intracellular)
   Genes: Gobs_2749

11. R07603 (MNXR60447_i), EC 1.2.4.4
   2 H(+) + (S)-3-methyl-2-oxovalerate + Thiamine diphosphate <-> CO(2) + 2-Methyl-1-hydroxybutyl-TPP  (intracellular)
   Genes: Gobs_2965 or Gobs_3360 or Gobs_4370

12. R07604 (MNXR60448_i), EC 1.2.4.4
   H(+) + [Dihydrolipoyllysine-residue (2-methylpropanoyl)transferase] S-(2-methylbutanoyl)dihydrolipoyllysine + Thiamine diphosphate <-> 2-Methyl-1-hydroxybutyl-TPP + Enzyme N6-(lipoyl)lysine  (intracellular)
   Genes: Gobs_2965 or Gobs_3360 or Gobs_4370

13. enzyme N6-(dihydrolipoyl)lysine:NAD+ oxidoreductase (MNXR60456_i), EC 1.8.1.4
   H(+) + NADH(2-) + Enzyme N6-(lipoyl)lysine <-> dihydrolipoylprotein + NAD(+)  (intracellular)
   Genes: Gobs_2965 or Gobs_3360 or Gobs_4370 or Gobs_3361 or Gobs_4170 or Gobs_4538 or Gobs_4539 or Gobs_2966 or Gobs_2967 or Gobs_3504 or Gobs_4856 or Gobs_4857 or Gobs_4858

14. (S)-2-methylbutanoyl-CoA:enzyme N6-(dihydrolipoyl)lysine S-(2-methylbutanoyl)transferase (MNXR59455_i), EC 2.3.1.168
   dihydrolipoylprotein + 2-methylbutanoyl-CoA <-> CoA + [Dihydrolipoyllysine-residue (2-methylpropanoyl)transferase] S-(2-methylbutanoyl)dihydrolipoyllysine  (intracellular)
   Genes: Gobs_2965 or Gobs_3360 or Gobs_4370

15. L-Valine:NAD+ oxidoreductase(deaminating) (MNXR14818_i), EC 1.4.1.23, 1.4.1.9
   H(+) + NADH(2-) + NH4(+) + 3-methyl-2-oxobutanoate <-> L-valine zwitterion + H2O + NAD(+)  (intracellular)
   Genes: Gobs_4753 or Gobs_3957

16. L-leucine:NAD+ oxidoreductase (deaminating) (MNXR5732_i), EC 1.4.1.9
   H(+) + NADH(2-) + NH4(+) + 4-methyl-2-oxopentanoate <-> L-leucine zwitterion + H2O + NAD(+)  (intracellular)
   Genes: Gobs_3957

17. L-Leucine:2-oxoglutarate aminotransferase (MNXR31792_i), EC 2.6.1.42, 2.6.1.6, 2.6.1.67
   4-methyl-2-oxopentanoate + L-glutamate <-> L-leucine zwitterion + 2-oxoglutarate  (intracellular)
   Genes: Gobs_3957 or MetaCyc_GI00_4003_MONOMER

18. L-Valine:2-oxoglutarate aminotransferase (MNXR32586_i), EC 2.6.1.42, 2.6.1.6
   3-methyl-2-oxobutanoate + L-glutamate <-> L-valine zwitterion + 2-oxoglutarate  (intracellular)
   Genes: Gobs_3957 or Gobs_4753 or MetaCyc_GI00_4003_MONOMER

19. L-Isoleucine:2-oxoglutarate aminotransferase (MNXR31743_i), EC 2.6.1.42, 2.6.1.67
   2-oxoglutarate + L-isoleucine zwitterion <-> (S)-3-methyl-2-oxovalerate + L-glutamate  (intracellular)
   Genes: Gobs_3957 or MetaCyc_GI00_4003_MONOMER

20. L-Isoleucine:oxygen oxidoreductase (deaminating) (MNXR5949_i), EC 1.4.3.2
   H2O + L-isoleucine zwitterion + dioxygen <-> NH4(+) + hydrogen peroxide + (S)-3-methyl-2-oxovalerate  (intracellular)
   Genes: Gobs_3957

21. L-3-amino-isobutanoate:2-oxoglutarate aminotransferase (MNXR30457_i), EC 2.6.1.22
   2-oxoglutarate + (S)-3-aminoisobutyric acid zwitterion <-> L-glutamate + (S)-methylmalonate semialdehyde  (intracellular)
   Genes: Gobs_1723 or MetaCyc_GI00_1751_MONOMER

22. 3-Hydroxy-2-methylpropanoate:NAD+ oxidoreductase (MNXR2960_i), EC 1.1.1.31, 1.1.1.35
   3-hydroxy-2-isobutyrate + NAD(+) <-> H(+) + NADH(2-) + (S)-methylmalonate semialdehyde  (intracellular)

23. (2S,3S)-3-Hydroxy-2-methylbutanoyl-CoA hydro-liase (MNXR1873_i), EC 4.2.1.17
   H2O + 2-methylbut-2-enoyl-CoA <-> (2S,3S)-3-hydroxy-2-methylbutanoyl-CoA(4-)  (intracellular)
   Genes: Gobs_1739 or Gobs_2232 or Gobs_3773

24. (R)-Methylmalonyl-CoA CoA-carbonylmutase (MNXR3604_i), EC 5.4.99.2
   succinyl-CoA(5-) <-> (R)-methylmalonyl-CoA(5-)  (intracellular)
   Genes: Gobs_2225 or Gobs_4373 or Gobs_4374

25. Methylmalonyl-CoA epimerase (MNXR3601_i), EC 5.1.99.1
   (R)-methylmalonyl-CoA(5-) <-> (S)-methylmalonyl-CoA(5-)  (intracellular)
   Genes: Gobs_4113

26. (S)-3-Hydroxyisobutyryl-CoA hydro-lyase (MNXR32870_i), EC 4.2.1.17
   H2O + methacrylyl-CoA <-> (S)-3-hydroxyisobutyryl-CoA  (intracellular)
   Genes: Gobs_1739 or Gobs_2232 or Gobs_3773

27. 2-methylpropanoyl-CoA:(acceptor) 2,3-oxidoreductase (MNXR59384_i), EC 1.3.8.1, 1.3.8.7, 1.3.99.-, 1.3.99.12
   AH2 + methacrylyl-CoA <-> isobutyryl-CoA + an oxidized electron acceptor  (intracellular)
   Genes: Gobs_3771 or Gobs_4978 or Gobs_4675

28. (S)-2-methylbutanoyl-CoA:acceptor 2,3-oxidoreductase (MNXR57763_i), EC 1.3.8.1, 1.3.8.7, 1.3.99.12, 1.3.99.2, 1.3.99.3
   AH2 + 2-methylbut-2-enoyl-CoA <-> 2-methylbutanoyl-CoA + an oxidized electron acceptor  (intracellular)
   Genes: Gobs_3771 or Gobs_4978 or Gobs_4675